FNEB6-bin-4 (celawson87/reverseEcology): Glycerophospholipid metabolism
Organism: an organism or community that the file does not name
8 reactions and 11 genes.
The model file names no subsystems; reactions are grouped by the subsystem or pathway that their identifiers have in BiGG, VMH, KEGG or MetaCyc, so a group may be only a fragment of its pathway.

reaction | equation | compartment | EC | gene rule | PMID
Serine-phosphoethanolamine ethanolaminephosphohydrolase | H2O + Serine phosphoethanolamine <=> L-Serine + H+ + Phosphoethanolamine | cytosol | 3.1.4.13 | FNEB6-bin-4_CDS_4417 or FNEB6-bin-4_CDS_4128 | -
CTP:ethanolamine-phosphate cytidylyltransferase | CTP + Phosphoethanolamine <=> PPi + CDPethanolamine | cytosol | 2.7.7.14 | FNEB6-bin-4_CDS_4351 | -
sn-Glycero-3-phosphocholine glycerophosphohydrolase | H2O + Glycerophosphocholine => H+ + Glycerol-3-phosphate + Choline | cytosol | 3.1.4.2, 3.1.4.46 | FNEB6-bin-4_CDS_3876 or FNEB6-bin-4_CDS_3238 | -
sn-Glycerol-3-phosphate:NADP+ 2-oxidoreductase | NADP + Glycerol-3-phosphate <=> NADPH + H+ + Glycerone-phosphate | cytosol | 1.1.1.94 | (FNEB6-bin-4_CDS_4484 or FNEB6-bin-4_CDS_4048) or (FNEB6-bin-4_CDS_4484 or FNEB6-bin-4_CDS_4048) | -
sn-Glycerol-3-phosphate:NAD+ 2-oxidoreductase | NAD + Glycerol-3-phosphate <=> NADH + H+ + Glycerone-phosphate | cytosol | 1.1.1.8, 1.1.1.94 | (FNEB6-bin-4_CDS_4484 or FNEB6-bin-4_CDS_4048) or (FNEB6-bin-4_CDS_4484 or FNEB6-bin-4_CDS_4048) | -
sn-Glycerol-3-phosphate:(acceptor) 2-oxidoreductase | FAD + H+ + Glycerol-3-phosphate <=> Glycerone-phosphate + FADH2 | cytosol | 1.1.5.3, 1.1.99.5 | FNEB6-bin-4_CDS_2738 or FNEB6-bin-4_CDS_3232 or FNEB6-bin-4_CDS_3775 | -
sn-Glycero-3-phosphoethanolamine glycerophosphohydrolase | H2O + Glycerophosphoethanolamine => H+ + Glycerol-3-phosphate + Aminoethanol | cytosol | 3.1.4.2, 3.1.4.46 | FNEB6-bin-4_CDS_3876 or FNEB6-bin-4_CDS_3238 | -
ethanolamine ammonia lyase acetaldehyde forming | Aminoethanol => NH3 + Acetaldehyde | cytosol | 4.3.1.7 | FNEB6-bin-4_CDS_2923 | -

Genes: FNEB6-bin-4_CDS_2923, FNEB6-bin-4_CDS_4484, FNEB6-bin-4_CDS_4048, FNEB6-bin-4_CDS_4417, FNEB6-bin-4_CDS_4128, FNEB6-bin-4_CDS_3876, FNEB6-bin-4_CDS_3238, FNEB6-bin-4_CDS_4351, FNEB6-bin-4_CDS_2738, FNEB6-bin-4_CDS_3232, FNEB6-bin-4_CDS_3775